One subsystem of 490.259 (emmamglass/ProbioticsAndWomensHealth), a genome-scale metabolic model of Neisseria sicca: 8 reactions and 13 genes.
The model file names no subsystems; reactions are grouped by the subsystem or pathway that their identifiers have in BiGG, VMH, KEGG or MetaCyc, so a group may be only a fragment of its pathway.
The model names genes by KEGG entries, such as dar:Daro_3329. These are probably homologs, not this organism's own genes.

- R-CN + 2 H2O ⇌ Carboxylic acid + NH3 in the cytosol. Nitrile aminohydrolase (EC 3.5.5.1, 3.5.5.2, 3.5.5.5), encoded by dar:Daro_3329.
- Ethylnitronate + FMNH2 + O2 + H+ ⇌ FMN + Nitrite + H2O + Acetaldehyde in the cytosol. ethylnitronate:oxygen 2-oxidoreductase (nitrite-forming) (EC 1.13.12.16), encoded by nmj:NM96_11585 or nsi:A6J88_07880.
- 3 NADH + 4 H+ + Nitrite → NH4OH + H2O + 3 NAD in the cytosol. ammonium-hydroxide:NADP+ oxidoreductase (EC 1.7.1.4), encoded by aprs:BI364_15200.
- 2 H2O + NH3 + 6 Cytochrome c3+ ⇌ 7 H+ + Nitrite + 6 Cytochrome c2+ in the cytosol. ammonia:ferricytochrome-c oxidoreductase (EC 1.7.2.2), encoded by pala:CO695_09645.
- H+ + Nitrite + Cytochrome c2+ ⇌ NO + H2O + Cytochrome c3+ in the cytosol. Nitrite Reductase (No-Forming) (EC 1.7.2.1), encoded by put:PT7_3282 or nwe:SAMEA3174300_1210 or nmj:NM96_02370.
- Oxidized azurin + H2O + NO ⇌ Reduced azurin + H+ + Nitrite in the cytosol. Nitric-Oxide:Oxidized Azurin Oxidoreductase (EC 1.7.2.1), encoded by put:PT7_3282 or nwe:SAMEA3174300_1210 or nmj:NM96_02370.
- Carbamate + ATP ⇌ ADP + Carbamoylphosphate in the cytosol. ATP:carbamate phosphotransferase (EC 2.7.2.2), encoded by haxi:HAALTHF_04080n or nsi:A6J88_00470 or nmj:NM96_12960 or nmj:NM96_08635.
- N2 + 16 H2O + 16 ATP + 8 Reducedferredoxin ⇌ 16 ADP + 16 Phosphate + 2 NH3 + 6 H+ + 8 Oxidizedferredoxin + H2 in the cytosol. reduced ferredoxin:dinitrogen oxidoreductase (ATP-hydrolysing) (EC 1.18.6.1), encoded by mmq:MmarC5_1528.

Subsystem: Nitrogen metabolism